Arginine and proline metabolism in Fusobacterium gonidiaformans (metagenomic species pangenome msp_1081)
Subsystem of Gut microbiome atlas model msp_1081, a genome-scale metabolic model of Fusobacterium gonidiaformans (metagenomic species pangenome msp_1081). It holds 14 reactions.
The model file names no subsystems; reactions are grouped by the subsystem or pathway that their identifiers have in BiGG, VMH, KEGG or MetaCyc, so a group may be only a fragment of its pathway.

1. L-Arginine carboxy-lyase, EC 4.1.1.19
   L-Arginine + H+ => CO2 + Agmatine  (cytosol)

2. Agmatine iminohydrolase, EC 3.5.3.12
   H2O + Agmatine => NH3 + N-Carbamoylputrescine  (cytosol)

3. N-Carbamoylputrescine amidohydrolase, EC 3.5.1.53
   H2O + 2 H+ + N-Carbamoylputrescine => CO2 + NH3 + Putrescine  (cytosol)

4. putrescine:2-oxoglutarate aminotransferase, EC 2.6.1.29, 2.6.1.82
   2-Oxoglutarate + Putrescine <=> L-Glutamate + 4-Aminobutanal  (cytosol)

5. 4-aminobutanal:NAD+ 1-oxidoreductase, EC 1.2.1.19, 1.2.1.3
   H2O + NAD + 4-Aminobutanal => NADH + 2 H+ + GABA  (cytosol)

6. L-Ornithine carboxy-lyase, EC 4.1.1.17
   Ornithine + H+ => CO2 + Putrescine  (cytosol)

7. succinyl-CoA:L-arginine N2-succinyltransferase, EC 2.3.1.109
   L-Arginine + Succinyl-CoA => CoA + H+ + N2-Succinyl-L-arginine  (cytosol)

8. L-Proline:NAD+ 5-oxidoreductase, EC 1.5.1.2
   NAD + L-Proline <=> NADH + H+ + 1-Pyrroline-5-carboxylate  (cytosol)

9. L-Proline:NADP+ 5-oxidoreductase, EC 1.5.1.2
   NADP + L-Proline <=> NADPH + H+ + 1-Pyrroline-5-carboxylate  (cytosol)

10. D-Proline:oxygen oxidoreductase (deaminating), EC 1.4.3.3
   O2 + D-Proline => H2O2 + 1-Pyrroline-2-carboxylate  (cytosol)

11. trans-4-Hydroxy-L-proline:NAD+ 5-oxidoreductase, EC 1.5.1.2, 1.5.1.12
   NAD + trans-4-Hydroxy-L-proline <=> NADH + H+ + 3-Hydroxy-L-1-pyrroline-5-carboxylate  (cytosol)

12. trans-4-Hydroxy-L-proline:NADP+ 5-oxidoreductase, EC 1.5.1.2, 1.5.1.12
   NADP + trans-4-Hydroxy-L-proline <=> NADPH + H+ + 3-Hydroxy-L-1-pyrroline-5-carboxylate  (cytosol)

13. L-Glutamate-5-semialdehyde:NADP+ 5-oxidoreductase (phosphorylationg), EC 1.2.1.41
   NADP + Phosphate + L-Glutamate5-semialdehyde <=> NADPH + L-Glutamyl 5-phosphate  (cytosol)

14. cis-4-Hydroxy-D-proline:oxygen oxidoreductase (deaminating), EC 1.4.3.3
   O2 + cis-4-Hydroxy-D-proline => H2O2 + 1-Pyrroline-4-hydroxy-2-carboxylate  (cytosol)